AGORA2 Staphylococcus epidermidis NIHLM067: Reactions with no subsystem
Organism: Staphylococcus epidermidis NIHLM067
17 reactions and 27 genes.

- ADP [cytosol] + 4 H+ [extracellular space] + phosphate [cytosol] → ATP [cytosol] + H2O [cytosol] + 3 H+ [cytosol]. ATP synthase (four protons for one ATP) (EC 3.6.3.14), encoded by unknown genes and HMPREF9991_RS02330 and unknown gene and (HMPREF9991_RS02335 or EQW00_RS04205 [WP_002447782.1]) and HMPREF9991_RS02315 and unknown gene and HMPREF9991_RS02320 and HMPREF9991_RS02325.
- 2 H+ [cytosol] + 0.5 O2 [cytosol] + Ubiquinol-8 [cytosol] → H2O [cytosol] + 2 H+ [extracellular space] + Ubiquinone-8 [cytosol]. cytochrome oxidase bd (ubiquinol-8: 2 protons) (EC 1.10.3.14), encoded by 979203.3.1913.peg or 979203.3.1914.peg.
- 2 Fe2+ + H+ + NAD+ ⇌ 2 Fe3+ + NADH in the cytosol. Fe2 NAD oxidoreductase, encoded by HMPREF9991_RS02150.
- 0.0079397 10-Formyltetrahydrofolate + 0.0079397 2-Demethylmenaquinone 8 + 0.0079397 5-Methyltetrahydrofolate + 0.0079397 acyl carrier protein + 0.0018061 Peptidoglycan polymer (n subunits) + 0.0079397 Adenosylcobalamin + 0.0018061 Anteisoheptadecanoyllipoteichoic acid (n=24), linked, unsubstituted + 0.0018061 Anteisoheptadecanoyllipoteichoic acid (n=24), linked, N-acetyl-D-glucosamine + 0.0018061 Anteisoheptadecanoyllipoteichoic acid (n=24), linked, D-alanine substituted + 0.0018061 Anteisoheptadecanoyllipoteichoic acid (n=24), linked, glucose substituted + 0.26756 L-alanine + 0.0079397 S-Adenosyl-L-methionine + 0.1934 L-arginine + 0.14833 L-asparagine + 0.14833 L-aspartate + 41.2914 ATP + 0.0079397 calcium(2+) + 0.0079397 Chloride + 0.0085871 cardiolipin (tetraoctadecanoyl, n-C18:0) + 0.0085871 cardiolipin (14-methyl-hexadecanoyl, anteiso-C17) + 0.0085871 cardiolipin (15-methyl-hexadecanoyl, iso-C17) + 0.0079397 CoA + 0.0079397 Co2+ + 0.026124 CTP + 0.0079397 Cu2+ + 0.056954 L-cysteine + 0.01825 dATP + 0.008628 dCTP + 0.008628 dGTP + DNA replication + 0.01825 dTTP + 0.0079397 FAD + 0.0079397 Fe2+ + 0.0079397 Fe3+ + 0.261 L-glutamine + 0.261 L-glutamate + 0.40933 Glycine + 0.0018061 glycerol teichoic acid (n=45), linked, unsubstituted + 0.0018061 glycerol teichoic acid (n=45), linked, D-ala substituted + 0.0018061 glycerol teichoic acid (n=45), linked, glucose substituted + 0.0079397 Reduced glutathione + 0.042403 GTP + 41.257 H+ + 0.081948 L-histidine + 0.0018061 Isoheptadecanoyllipoteichoic acid (n=24), linked, unsubstituted + 0.0018061 Isoheptadecanoyllipoteichoic acid (n=24), linked, N-acetyl-D-glucosamine + 0.0018061 Isoheptadecanoyllipoteichoic acid (n=24), linked, D-alanine substituted + 0.0018061 Isoheptadecanoyllipoteichoic acid (n=24), linked, glucose substituted + 0.27043 L-isoleucine + 0.0079397 potassium + 0.34746 L-leucine + 0.3237 L-lysine + 0.1135 L-methionine + 0.0079397 magnesium + 0.0079397 Mn2+ + 0.0079397 Menaquinone 8 + 0.0079397 NAD+ + 0.0079397 NADP+ + 0.0085871 phosphatidylethanolamine (dioctadecanoyl, n-C18:0) + 0.0085871 Phosphatidylethanolamine (14-methyl-hexadecanoyl, anteiso-C17) + 0.0085871 Phosphatidylethanolamine (15-methyl-hexadecanoyl, iso-C17) + 0.0085871 Phosphatidylglycerol (dioctadecanoyl, n-C18:0) + 0.0085871 Phosphatidylglycerol (14-methyl-hexadecanoyl, anteiso-C17) + 0.0085871 Phosphatidylglycerol (15-methyl-hexadecanoyl, iso-C17) + 0.17619 L-phenylalanine + 0.0079397 Protoheme + 0.16103 L-proline + Protein biosynthesis + 0.0079397 Putrescine + 0.0079397 Pyridoxal 5-phosphate + 0.0079397 Ubiquinone-8 + 0.0079397 Riboflavin + RNA transcription + 0.21675 L-serine + 0.0079397 Siroheme + 0.0079397 sulfate + 0.0079397 Spermidine + 0.0018061 Stearoyllipoteichoic acid (n=24), linked, unsubstituted + 0.0018061 Stearoyllipoteichoic acid (n=24), linked, N-acetyl-D-glucosamine + 0.0018061 Stearoyllipoteichoic acid (n=24), linked, D-alanine substituted + 0.0018061 Stearoyllipoteichoic acid (n=24), linked, glucose substituted + 0.0018061 minor teichoic acid (acetylgalactosamine glucose phosphate, n=30) + 0.0079397 5,6,7,8-Tetrahydrofolate + 0.0079397 Thiamine diphosphate + 0.18684 L-threonine + 0.054496 L-tryptophan + 0.11104 L-tyrosine + 0.0018061 Undecaprenyl diphosphate + 0.028225 UTP + 0.30772 L-valine + 0.0079397 Zinc → 0.0072242 Peptidoglycan polymer (n-1 subunits) + 41.257 ADP + 0.0079397 apoprotein + Produced biomass + 0.0079397 Cobinamide + 0.0079397 5,6-Dimethylbenzimidazole + 45.354 H2O + 41.2491 phosphate + 0.1849 Diphosphate in the cytosol. bio1, no gene assigned.
- H+ + NADH + Riboflavin → NAD+ + Reduced riboflavin in the cytosol. flavin reductase (NAD) (EC 1.5.1.36, 1.5.1.41), encoded by HMPREF9991_RS01805.
- Hydrogen [cytosol] + 2 H+ [cytosol] + Ubiquinone-8 [cytosol] → 2 H+ [extracellular space] + Ubiquinol-8 [cytosol]. hydrogenase (ubiquinone-8: 2 protons) (EC 1.12.99.6), encoded by unknown genes and (HMPREF9991_RS01920 or EQW00_RS08715 [WP_001833075.1]) and unknown genes.
- H+ + NADH + Ubiquinone-8 → NAD+ + Ubiquinol-8 in the cytosol. NADH dehydrogenase (ubiquinone-8 ) (EC 1.6.5.3), encoded by (EQW00_RS09460 [WP_001831966.1] or HMPREF9991_RS09290 or HMPREF9991_RS09275 or EQW00_RS09475 [WP_001832001.1]) or HMPREF9991_RS05460.
- 4.5 H+ [cytosol] + NADH [cytosol] + Ubiquinone-8 [cytosol] → 3.5 H+ [extracellular space] + NAD+ [cytosol] + Ubiquinol-8 [cytosol]. NADH dehydrogenase (ubiquinone-8 & 3.5 protons) (EC 1.6.5.3), encoded by HMPREF9991_RS03480.
- 2-Demethylmenaquinone 8 [cytosol] + 3.8 H+ [cytosol] + NADH [cytosol] → 2-Demethylmenaquinol 8 [cytosol] + 2.8 H+ [extracellular space] + NAD+ [cytosol]. NADH dehydrogenase (demethylmenaquinone-8 & 2.8 protons) (EC 1.6.5.3), encoded by HMPREF9991_RS03480.
- 2-Demethylmenaquinone 8 + H+ + NADH → 2-Demethylmenaquinol 8 + NAD+ in the cytosol. NADH dehydrogenase (demethylmenaquinone-8 & 0 protons) (EC 1.6.5.3), encoded by (EQW00_RS09475 [WP_001832001.1] or EQW00_RS09460 [WP_001831966.1] or HMPREF9991_RS09275 or HMPREF9991_RS09290) or HMPREF9991_RS05460.
- 2 H+ [cytosol] + Nitrate [cytosol] + Ubiquinol-8 [cytosol] → H2O [cytosol] + 2 H+ [extracellular space] + Nitrite [cytosol] + Ubiquinone-8 [cytosol]. Nitrate reductase (Ubiquinol-8) (EC 1.7.99.4), encoded by 979203.3.1321_1.peg or 979203.3.1322_2.peg or 979203.3.1323_4.peg or 979203.3.1324_3.peg.
- Glycerol 3-phosphate + Chinone ⇌ Dihydroxyacetone phosphate + Hydroquinone in the cytosol. sn-glycerol 3-phosphate:quinone oxidoreductase, encoded by WP_002495431.1.
- 4 H+ [cytosol] + Menaquinol 8 [cytosol] + 0.5 O2 [cytosol] → H2O [cytosol] + 4 H+ [extracellular space] + Menaquinone 8 [cytosol]. Cytochrome oxidase, proton pump (Menaquinol) (EC 1.10.3.12), encoded by 979203.3.1939_12.peg or 979203.3.1940_11.peg or 979203.3.1941_9.peg or 979203.3.1942_10.peg.
- H+ + Menaquinone 8 + NADH → Menaquinol 8 + NAD+ in the cytosol. NADH dehydrogenase (menaquinone-8 & 0 protons) (EC 1.6.5.3), encoded by (EQW00_RS09475 [WP_001832001.1] or EQW00_RS09460 [WP_001831966.1] or HMPREF9991_RS09290 or HMPREF9991_RS09275) or HMPREF9991_RS05460.
- 2 H+ [cytosol] + Menaquinol 8 [cytosol] + 0.5 O2 [cytosol] → H2O [cytosol] + 2 H+ [extracellular space] + Menaquinone 8 [cytosol]. cytochrome oxidase bd (menaquinol-8: 2 protons) (EC 1.10.3.12), encoded by 979203.3.1913.peg or 979203.3.1914.peg.
- 3 H+ [cytosol] + Menaquinone 8 [cytosol] + NADH [cytosol] → 2 H+ [extracellular space] + Menaquinol 8 [cytosol] + NAD+ [cytosol]. NADH dehydrogenase (menaquinone-8 & 2 protons) (EC 1.6.5.3), encoded by HMPREF9991_RS03480.
- 2 H+ [cytosol] + Menaquinol 8 [cytosol] + Nitrate [cytosol] → H2O [cytosol] + 2 H+ [extracellular space] + Menaquinone 8 [cytosol] + Nitrite [cytosol]. Nitrate reductase (Menaquinol-8) (EC 1.7.99.4), encoded by 979203.3.1321_1.peg or 979203.3.1322_2.peg or 979203.3.1323_4.peg or 979203.3.1324_3.peg.

Genes: HMPREF9991_RS02330, HMPREF9991_RS02335, EQW00_RS04205, HMPREF9991_RS02315, HMPREF9991_RS02320, HMPREF9991_RS02325, 979203.3.1939_12.peg, 979203.3.1940_11.peg, 979203.3.1941_9.peg, 979203.3.1942_10.peg, 979203.3.1913.peg, 979203.3.1914.peg, HMPREF9991_RS02150, HMPREF9991_RS01805, HMPREF9991_RS01920, EQW00_RS08715, EQW00_RS09475, EQW00_RS09460, HMPREF9991_RS09290, HMPREF9991_RS09275, HMPREF9991_RS05460, HMPREF9991_RS03480, 979203.3.1321_1.peg, 979203.3.1322_2.peg, 979203.3.1323_4.peg, 979203.3.1324_3.peg, WP_002495431.1